1284663.3 (emmamglass/Bacterial_Pathogens_GENRE_Database), a genome-scale metabolic model of Lactiplantibacillus plantarum ZJ316: subsystems with one or two reactions
The model file names no subsystems; reactions are grouped by the subsystem or pathway that their identifiers have in BiGG, VMH, KEGG or MetaCyc, so a group may be only a fragment of its pathway.
The model names genes by KEGG entries, such as lmoi:VV02_16325. These are probably homologs, not this organism's own genes.

Caprolactam degradation
1. epsilon-Caprolactone lactonohydrolase (rxn02663_c), EC 3.1.1.-, 3.1.1.17
   2-Oxepanone + H2O => 6-Hydroxyhexanoate + H+  (cytosol)
   Genes: lmoi:VV02_16325 or brk:CWS35_14895
2. cyclohexanol:NAD+ oxidoreductase (rxn01597_c), EC 1.1.1.245, 1.1.1.90
   Cyclohexanone + NADH + H+ <=> Hexalin + NAD  (cytosol)
   Genes: ag:BAC80215

Naphthalene degradation
1. Alcohol:Nad+ Oxidoreductase (rxn31891_c), EC 1.1.1.1
   (2-Naphthyl)methanol + NAD <=> 2-Naphthaldehyde + NADH + H+  (cytosol)
   Genes: lpt:zj316_0295 or lpl:lp_3662 or reh:H16_B1699 or lps:LPST_C0068 or lpt:zj316_0522 or wei:EQG49_11970 or lpj:JDM1_2308 or btm:MC28_2655 or lros:LROSL1_0248 or lpj:JDM1_0090 or btro:FJR70_10400 or lpl:lp_1665 or lpj:JDM1_1399
2. 1-Hydroxymethylnaphthalene:Nad+ Oxidoreductase (rxn04726_c), EC 1.1.1.1
   1-Naphthalenemethanol + NAD <=> 1-Naphthaldehyde + NADH + H+  (cytosol)
   Genes: lpt:zj316_0295 or lpl:lp_3662 or reh:H16_B1699 or lps:LPST_C0068 or lpt:zj316_0522 or wei:EQG49_11970 or lpj:JDM1_2308 or btm:MC28_2655 or lros:LROSL1_0248 or lpj:JDM1_0090 or btro:FJR70_10400 or lpl:lp_1665 or lpj:JDM1_1399

superpathway of seleno-compound metabolism
1. O3-Acetyl-L-serine acetate-lyase (adding hydrogen sulfide) (rxn35480_c), EC 2.5.1.47
   O-Acetyl-L-serine + Selenide <=> Selenocysteine + Acetate  (cytosol)
   Genes: pfla:Pflav_073950 or lpj:JDM1_0228

glycerol degradation V
1. Phosphoenolpyruvate:glycerone phosphotransferase (rxn00745_c), EC 2.7.1.121
   Phosphoenolpyruvate + Glycerone => Pyruvate + Glycerone-phosphate  (cytosol)
   Genes: lpl:lp_0169 or kphy:AOZ06_46185 or lne:FZC33_06400 or lpl:lp_0170 or ssg:Selsp_0010 or lpt:zj316_0371

Lipoic acid metabolism
1. ATP:lipoate adenylyltransferase (rxn15699_c), EC 2.7.7.63
   (R)-Lipoic acid + ATP => PPi + Lipoyl-AMP  (cytosol)
   Genes: pbor:BSF38_04413 or lpt:zj316_2623 or lpt:zj316_2543
2. rxn07585 (rxn07585_c), EC 2.7.7.63
   Lipoyl-AMP + Apoprotein <=> Protein N6-(lipoyl)lysine + AMP + 2 H+  (cytosol)
   Genes: pbor:BSF38_04413 or lpt:zj316_2623 or lpt:zj316_2543

Fluorobenzoate degradation
1. 5-fluoromuconolactone lactonohydrolase (rxn07908_c), EC 3.1.1.45
   5-Fluoromuconolactone + H2O <=> F- + 2 H+ + Maleylacetate  (cytosol)
   Genes: llu:AKJ09_01258 or dpg:DESPIGER_0862
2. 4-fluoromuconolactone lactonohydrolase (rxn07909_c), EC 3.1.1.45
   4-Fluoromuconolactone + H2O <=> 2 H+ + F- + Maleylacetate  (cytosol)
   Genes: llu:AKJ09_01258 or dpg:DESPIGER_0862

Clavulanic acid biosynthesis
1. clavulanate:NADP+ oxidoreductase (rxn14321_c)
   Clavulanate-9-aldehyde + NADPH + H+ <=> Clavulanate + NADP  (cytosol)
   Genes: sclf:BB341_07840 or svi:Svir_33490

Synthesis and degradation of ketone bodies
1. Acetoacetate Carboxy-Lyase (Acetone-Forming) (rxn00995_c), EC 4.1.1.4
   Acetoacetate + H+ => Acetone + CO2  (cytosol)
   Genes: lpt:zj316_0277
2. Hydroxymethylglutaryl Coa Synthase, Mitochondrial (rxn30395_c), EC 2.3.3.10, 4.1.3.5
   Acetoacetyl-CoA + H2O + Acetyl-CoA => HMG-CoA + CoA + H+  (cytosol)
   Genes: lpt:zj316_2024

Biosynthesis of unsaturated fatty acids
1. rxn07573 (rxn07573_c), EC 1.1.1.-
   3-Oxostearoyl-CoA + NADPH + H+ <=> 3-Hydroxystearoyl-CoA + NADP  (cytosol)
   Genes: ffa:FFWV33_19080 or lpr:LBP_cg1283 or arac:E0W69_011510 or lpak:GDS87_24020 or lpt:zj316_0363 or lpl:lp_2764

trehalose degradation I (low osmolarity)
1. R06113 (rxn15074_c), EC 3.2.1.122, 3.2.1.93
   H2O + Trehalose 6-phosphate <=> beta-D-Glucose + beta-D-Glucose 6-phosphate  (cytosol)
   Genes: lpt:zj316_0462

molybdenum cofactor biosynthesis
1. Adenylyl-Molybdopterin:Molybdate Molybdate Transferase (Amp-Forming) (rxn16583_c), EC 2.10.1.1
   Molybdate + 5'-O-{[({[(5aR,8R,9aR)-2-amino-4-oxo-6-sulfanyl-7-sulfido-3,5,5a,8,9a,10-hexahydro-4H-pyrano[3,2-g]pteridin-8-yl]methoxy}phosphinato)oxy]phosphinato}adenosine + H+ <=> Mo-molybdopterin + H2O + AMP  (cytosol)
   Genes: aai:AARI_04680 or iva:Isova_2221

Penicillin and cephalosporin biosynthesis
1. Penicillin hydrolase (rxn07099_c), EC 3.5.2.6
   Penam + H2O <=> Penicilloic acid + H+  (cytosol)
   Genes: lpt:zj316_2316 or lpt:zj316_0635 or nmk:CHR53_23620

Steroid degradation
1. androstenedione:acceptor Delta1-oxidoreductase (rxn16722_c), EC 1.3.99.4
   Androstenedione + A <=> 1,4-Androstadiene-3,17-dione + AH2  (cytosol)
   Genes: dsy:DSY1422

pyruvate fermentation to acetate and lactate I
1. Pyruvate Dehydrogenase (rxn30418_c), EC 1.2.1.-, 1.2.1.M10, 1.2.4.1
   NAD + CoA + Pyruvate <=> NADH + CO2 + Acetyl-CoA  (cytosol)
   Genes: lpt:zj316_2151 or lpl:lp_2151 or lpj:JDM1_1803 or lpt:zj316_2152

Zeatin biosynthesis
1. delta2-isopentenyl-diphosphate:tRNA isopentenyltransferase (rxn14073_c), EC 2.5.1.75
   DMAPP + tRNA <=> tRNA containing 6-isopentenyladenosine + PPi  (cytosol)
   Genes: lpt:zj316_1576

N-Glycan biosynthesis
1. GDPmannose:dolichyl-phosphate O-beta-D-mannosyltransferase (rxn05918_c), EC 2.4.1.83
   GDP-mannose + Dolichyl phosphate + H+ <=> Dolichyl phosphate D-mannose + GDP  (cytosol)
   Genes: glo:Glov_1925 or mag:amb1082 or gme:Gmet_1870

Biosynthesis of ansamycins
1. 1-deoxy-1-imino-D-erythrose 4-phosphate synthase (rxn38499_c), EC 2.2.1.1
   Aminofructose 6-phosphate + ribose-5-phosphate <=> Iminoerythrose 4-phosphate + Sedoheptulose7-phosphate  (cytosol)
   Genes: apv:Apar_0129 or lpt:zj316_1118 or lpt:zj316_0152

cyanate degradation
1. Carbonic acid hydro-lyase (rxn37640_c), EC 4.2.1.1
   H+ + H2CO3 <=> H2O + CO2  (cytosol)
   Genes: mmae:MMARE11_08640 or lpj:JDM1_2193

superpathway of cytosolic glycolysis (plants), pyruvate dehydrogenase and TCA cycle
1. 2-Oxoglutarate dehydrogenase complex (rxn17745_c), EC 1.2.1.M9, 1.2.4.2, 1.8.1.4
   NAD + CoA + 2-Oxoglutarate <=> NADH + CO2 + Succinyl-CoA  (cytosol)
   Genes: lpl:lp_2151

lactose degradation II
1. 3-Ketolactose Hydrolase (rxn38162_c), EC 3.2.1.23
   3-Ketolactose + H2O <=> 3-Keto-beta-D-galactose + beta-D-Glucose  (cytosol)
   Genes: lpt:zj316_0112 or lrs:PX52LOC_03356 or lpl:lp_3484

Biosynthesis of type II polyketide products
1. R09354 (rxn16195_c)
   Plicamycin => 4'-keto-mithramycin + 2 H+  (cytosol)
   Genes: ag:CAK50787

Butirosin and neomycin biosynthesis
1. FMNH2:NAD+ oxidoreductase (rxn03974_c), EC 1.5.1.-, 1.5.1.29, 1.5.1.39
   NAD + FMNH2 <=> NADH + FMN + H+  (cytosol)
   Genes: lpw:LpgJCM5343_16810 or lje:BUE77_07795
2. FMN reductase (rxn13939_c), EC 1.5.1.-, 1.5.1.29, 1.5.1.38
   NADPH + FMN + H+ <=> NADP + FMNH2  (cytosol)
   Genes: hah:Halar_2783 or lpt:zj316_0883 or kzo:NCTC404_00567

Insect hormone biosynthesis
1. rxn11532 (rxn11532_c)
   Farnesal <=> Farnesoic acid  (cytosol)
   Genes: bxe:Bxe_A0172

Polyketide sugar unit biosynthesis
1. S-Adenosyl-L-Methionine:Dtdp-3-Amino-3,4,6-Trideoxy-Alpha-D-Glucopyranose 3-N,N-Dimethyltransferase (rxn03814_c), EC 2.1.1.234
   dTDP-3-amino-3,4,6-trideoxy-alpha-D-glucose + 2 S-Adenosyl-L-methionine => dTDP-alpha-D-desosamine + 2 S-Adenosyl-homocysteine + 2 H+  (cytosol)
   Genes: ag:AAG13912

ribose phosphorylation
1. D-Ribose Pyranase (rxn11775_c), EC 5.-.-.-, 5.4.99.-, 5.4.99.62
   Ribose <=> beta-D-Ribofuranose  (cytosol)
   Genes: lpl:lp_3659

unsaturated, even numbered fatty acid beta-oxidation
1. Atech2 (rxn32636_c), EC 4.2.1.119, 4.2.1.17, 4.2.1.55
   3-Hydroxybutanoyl-CoA <=> H2O + Crotonyl-CoA  (cytosol)
   Genes: dex:HWD60_13890

Carbon fixation pathways in prokaryotes
1. Propanoyl-Coa:Nadp+ 2-Oxidoreductase, Nucleus (rxn35427_c), EC 1.3.1.-, 1.3.1.84
   NADP + Propionyl-CoA <=> NADPH + H+ + Acrylyl-CoA  (cytosol)
   Genes: aper:A0U91_09345 or niy:FQ775_13560

Lysine degradation
1. glutarate-semialdehyde:NAD+ oxidoreductase (rxn01729_c), EC 1.2.1.20
   5-Oxopentanoate + H2O + NAD <=> Glutarate + NADH + 2 H+  (cytosol)
   Genes: lpt:zj316_2947

fatty acid beta-oxidation II (peroxisome)
1. Acyl-Coa Oxidase (rxn35693_c), EC 1.3.3.6
   Hexanoyl-CoA + O2 => H2O2 + (2E)-Hexenoyl-CoA  (cytosol)
   Genes: fnu:FN1424

Styrene degradation
1. Acrylamidase (rxn38278_c), EC 3.5.1.4
   Acrylamide + H2O => Acrylate + NH3  (cytosol)
   Genes: lagg:B0E33_10030 or vei:Veis_0353
2. rxn03704 (rxn03704_c), EC 1.13.11.2
   3-Vinylcatechol + O2 => 2-Hydroxy-6-oxoocta-2,4,7-trienoate + H+  (cytosol)
   Genes: rot:FIV09_03495

Steroid hormone biosynthesis
1. Estrone 3-sulfate sulfohydrolase (rxn02798_c), EC 3.1.6.1, 3.1.6.2
   Estrone 3-sulfate + H2O => Estrone + Sulfate + H+  (cytosol)
   Genes: vir:X953_15095

Cyanoamino acid metabolism
1. (R)-Prunasin beta-D-glucohydrolase (rxn15343_c), EC 3.2.1.118
   H2O + (R)-Prunasin <=> Mandelonitrile + ALPHA-D-GLUCOSE  (cytosol)
   Genes: noa:BKM31_32915 or now:GBF35_11770
2. amygdalin beta-glucosidase (rxn15387_c), EC 3.2.1.117
   (R)-Prunasin + ALPHA-D-GLUCOSE <=> (R)-Amygdalin + H2O  (cytosol)
   Genes: noa:BKM31_32915 or now:GBF35_11770

Phenylpropanoid biosynthesis
1. Beta-D-Glucosyl-2-Coumarinate Glucohydrolase (rxn33569_c), EC 3.2.1.21
   beta-D-Glucosyl-2-coumarinate + H2O <=> 2-Coumarinate + beta-D-Glucose  (cytosol)
   Genes: noa:BKM31_32915 or now:GBF35_11770

citrate lyase activation
1. Atp:3'-Dephospho-Coa 5-Triphosphoribosyltransferase (rxn09320_c), EC 2.4.2.52, 2.7.8.25
   ATP + Dephospho-CoA <=> 2'-(5''-triphosphoribosyl)-3'-dephospho-CoA + Adenine  (cytosol)
   Genes: lpt:zj316_1128 or lru:HMPREF0538_20647

S-methyl-5'-thioadenosine degradation III
1. S-Methyl-5'-Thioadenosine Amidohydrolase (rxn16503_c), EC 3.5.4.31
   H2O + H+ + 5-Methylthioadenosine <=> 5'-Deoxy-5'-methylthioinosine + NH3  (cytosol)
   Genes: maur:BOH66_00695

enterobacterial common antigen biosynthesis
1. Udp-N-Acetyl-D-Glucosamine:Undecaprenyl-Phosphate N-Acetyl-D-Glucosamine Phosphotransferase (rxn08040_c), EC 2.7.8.33
   UDP-N-acetylglucosamine + Undecaprenylphosphate <=> Undecaprenyl diphospho N-acetyl-glucosamine + UMP  (cytosol)
   Genes: lpl:lp_0730

lovastatin biosynthesis
1. Acyl-Coa:Malonyl-Coa C-Acyltransferase (Decarboxylating, Oxoacyl- And Enoyl-Reducing, Thioester-Hydrolysing) (rxn07217_c), EC 2.3.1.161
   11 NADPH + S-Adenosyl-L-methionine + Acetyl-CoA + 18 H+ + 8 Malonyl-CoA => Dihydromonacolin L + 6 H2O + 11 NADP + 9 CoA + 8 CO2 + S-Adenosyl-homocysteine  (cytosol)

superpathway of coenzyme A biosynthesis III (mammals)
1. type III pantothenate kinase (rxn42076_c), EC 2.7.1.33
   ADP + H+ => ATP + PAN  (cytosol)

peptidoglycan biosynthesis II (staphylococci)
1. rxn44448_c
   2 [N-acetylglucosamine-N-acetylmuramoyl-L-alanyl-D-glutamyl-L-lysyl-(Gly5)-D-alanyl-D-alanine]2 diphospho-undecaprenyl <=> N-acetylglucosamine--N-acetylmuramoyl-(tetrapeptide) diphospho-undecaprenol dimer with D,D cross-link (S. aureus) + D-Alanine  (cytosol)
2. RXN-11065 (rxn21366_c), EC 3.4.16.4
   3 H2O + 2 [N-acetylglucosamine-N-acetylmuramoyl-L-alanyl-D-glutamyl-L-lysyl-(Gly5)-D-alanyl-D-alanine]2 diphospho-undecaprenyl => 4 D-Alanine + Bactoprenyl diphosphate + N-acetylglucosamine--N-acetylmuramoyl-(tetrapeptide) diphospho-undecaprenol dimer with D,D cross-link (S. aureus)  (cytosol)

L-lysine biosynthesis I
1. Dihydrodipicolinic Acid Synthase (rxn19487_c), EC 4.2.1.52
   Pyruvate + L-Aspartate4-semialdehyde => 2 H2O + H+ + Dihydrodipicolinate  (cytosol)

poly(ribitol phosphate) wall teichoic acid biosynthesis I (B. subtilis)
1. Udp-N-Acetyl-D-Mannosamine:N-Acetyl-Beta-D-Glucosaminyldiphosphoundecaprenol Beta-1,4-N-Acetylmannosaminyltransferase (rxn03852_c), EC 2.4.1.187
   Undecaprenyl diphospho N-acetyl-glucosamine + UDP-N-acetyl-D-mannosamine <=> N-Acetyl-beta-D-mannosaminyl-1,4-N-acetyl-D- glucosaminyldiphosphoundecaprenol + UDP  (cytosol)

iron reduction and absorption
1. RXN-9458.ce (rxn25583_c)
   2 Fe2+ [extracellular] <=> 2 Fe2+ [cytosol]

1,3-propanediol biosynthesis (engineered)
1. D-glucose transport in via proton symport (rxn05573_c)
   D-Glucose [extracellular] + H+ [extracellular] <=> D-Glucose [cytosol] + H+ [cytosol]